SRR9205979.asm1 (Gibbons-Lab/2021_microbiome_course_data): genome-scale metabolic model of an organism or community that the file does not name
File SRR9205979.asm1.xml.gz in the GitHub repository Gibbons-Lab/2021_microbiome_course_data.
Description: This model was built with CarveMe version 1.5.1

The model has 2009 reactions, 1245 metabolites and 520 genes. Metabolites by compartment: cytosol 823, periplasm 218, extracellular space 204.
The model file names no subsystems; reactions are grouped by the subsystem or pathway that their identifiers have in BiGG, VMH, KEGG or MetaCyc, so a group may be only a fragment of its pathway.

Subsystems (reactions, genes):
- Exchange and demand reactions: 197, 0
- Transport, Inner Membrane: 159, 48
- Transport: 107, 55
- Nucleotide Salvage Pathway: 103, 45
- Glycerophospholipid metabolism: 94, 12
- Alternate Carbon Metabolism: 92, 75
- Cofactor and Prosthetic Group Biosynthesis: 91, 77
- PHAs Metabolism: 72, 3
- Transport, Outer Membrane Porin: 69, 2
- Inorganic Ion Transport and Metabolism: 50, 35
- Nucleotide Metabolism: 46, 18
- Cell Envelope Biosynthesis: 45, 28
- Transport, extracellular: 34, 20
- Amino Acid Metabolism: 30, 20
- Glycolysis / Gluconeogenesis: 29, 36
- Purine and Pyrimidine Biosynthesis: 28, 28
- Reactions with no subsystem: 27, 21
- Arginine and proline metabolism: 26, 21
- Transport, Outer Membrane: 23, 7
- Methionine Metabolism: 23, 12
- Oxidative Phosphorylation: 23, 26
- Histidine metabolism: 21, 15
- Pyruvate metabolism: 20, 24
- Valine, leucine, and isoleucine metabolism: 20, 15
- Tyrosine, Tryptophan, and Phenylalanine Metabolism: 18, 16
- Butanoate metabolism: 17, 12
- Murein Recycling: 17, 9
- Pyrimidine metabolism: 17, 5
- Folate Metabolism: 16, 15
- Transport, solvent extrusion: 16, 7
- Threonine and Lysine Metabolism: 16, 21
- Fatty Acid Metabolism: 16, 6
- Cofactor and Prosthetic Group Metabolism: 16, 19
- Cysteine Metabolism: 15, 15
- Glycine and Serine Metabolism: 14, 15
- Membrane Lipid Metabolism: 13, 9
- Amino acids and related molecules: 13, 12
- Citric Acid Cycle: 12, 12
- Pentose phosphate pathway: 12, 10
- Xenobiotic tolerance: 11, 3
- Nucleotides and nucleic acids: 10, 6
- ATP-driven transport: 10, 4
- Starch and sucrose metabolism: 10, 11
- Alanine and Aspartate Metabolism: 9, 10
- Murein Biosynthesis: 9, 5
- Central Metabolism: 8, 12
- Purine metabolism: 8, 5
- Polyprenyl Metabolism: 8, 4
- Glutamate metabolism: 8, 10
- Metabolite Repair: 8, 1
- Lysine biosynthesis: 7, 6
- Glycine, serine and threonine metabolism: 7, 9
- Fructose and mannose metabolism: 6, 4
- Folate biosynthesis: 6, 3
- NAD Metabolism: 6, 6
- Valine, leucine and isoleucine degradation: 6, 3
- Iron uptake and metabolism: 6, 4
- Lipid Metabolism: 6, 4
- Lipids: 5, 6
- Fatty Acid Degradation: 5, 6
- Nucleotides: 5, 2
- Nitrogen metabolism: 5, 4
- Methylglyoxal Metabolism: 5, 7
- Pyrimidine catabolism: 5, 2
- Fatty acid activation: 5, 5
- Carbohydrates and related molecules: 5, 4
- Anaplerotic Reactions: 5, 5
- Pentose and glucuronate interconversions: 4, 2
- Propanoate metabolism: 4, 2
- Selenoamino acid metabolism: 4, 3
- Transport, ABC system: 4, 5
- Alginate biosynthesis: 4, 2
- Aromatic Compound degradation: 4, 2
- Heavy Metal Tolerance: 4, 2
- Redox Metabolism: 4, 4
- Galactose metabolism: 4, 3
- Fatty acid synthesis: 4, 6
- Terpenoid backbone biosynthesis: 4, 3
- Xylan Metabolism: 4, 2
- Carbohydrate Metabolism: 3, 2
- Amino acid metabolism: Valine, Leucine and Isoleucine biosynthesis: 3, 2
- Riboflavin metabolism: 3, 4
- Energy Production and Conversion: 3, 3
- Purine metabolism (De novo): 3, 4
- Phenylalanine, tyrosine and tryptophan biosynthesis: 3, 2
- Secondary transporters: 3, 3
- Alternate Carbon and Nitrogen source, D Amino acids Metabolism: 3, 1
- Glyoxylate and dicarboxylate metabolism: 3, 4
- One carbon pool by folate: 3, 5
- Stickland Reaction: 3, 2
- Channel-type facilitator: 3, 6
- Cell Wall/Membrane/Envelope Metabolism: 3, 3
- TCA cycle: 3, 5
- Alternate Carbon: 2, 1
- Pantothenate and CoA biosynthesis: 2, 2
- Transport of unknown mechanism: 2, 0
- beta-Alanine metabolism: 2, 3
- Sulfur metabolism: 2, 1
- Nicotinate and nicotinamide metabolism: 2, 1
- ROS Detoxification: 2, 3
- Energy Metabolism: 2, 3
- Glucan Metabolism: 2, 2
- Mannan Metabolism: 2, 1
- Biomass and maintenance functions: 2, 2
- Gluconeogenesis: 2, 1
- Aminosugar metabolism: 2, 3
- Urea cycle and metabolism of amino groups: 1, 0
- PHB byosynthesis: 1, 1
- Aminosugars metabolism: 1, 0
- Alternate Carbon, Butanediol Metabolism: 1, 1
- Amino acid metabolism: Cysteine and Methionine metabolism: 1, 1
- IMP Biosynthesis: 1, 2
- Glycerolipid metabolism: 1, 3
- Ubiquinone Biosynthesis: 1, 1
- Cofactor and Prosthetic Group Biosynthesis, Pantothenate and CoA Biosynthesis: 1, 1
- Urea cycle/amino group metabolism: 1, 1
- Cell Envelope Biosynthesis, Cellulose Metabolism: 1, 1
- Other Amino Acid Metabolism: 1, 2
- Other function: 1, 1
- Membrane bioenergetics: 1, 2
- Cholesterol metabolism: 1, 3
- Putative Transporters: 1, 1
- Glyoxylate Metabolism: 1, 1
- Photorespiration/Glyoxylate Degredation: 1, 1
- Glutathione metabolism: 1, 2
- Teichoic acid biosynthesis: 1, 1
- Sulfite metabolism: 1, 0
- Citrate cycle (TCA cycle): 1, 1
- Fatty acid elongation: 1, 5
- Laminarine Metabolism: 1, 2
- Lysine metabolism: 1, 1
- Cofactor and Prosthetic Group Biosynthesis, Terpenoid backbone biosynthesis: 1, 1
- Inositol phosphate metabolism: 1, 0
- Cofactor biosynthesis: Folate biosynthesis: 1, 2
- Other: 1, 0
- NO3 transport: 1, 0
- Nitrite metabolism: 1, 1
- Ubiquinone and other terpenoid-quinone biosynthesis: 1, 0
- Vitamin B6 metabolism: 1, 0
- Aromatic Compounds Degradation, Phenylacetyl CoA Catabolom: 1, 0
- Vitamins and Cofactor Biosynthesis: 1, 1
- CoA Biosynthesis: 1, 1
- Translation: 1, 1
- PEP-dependent transporter: 1, 1
- Glycogen and sucrose metabolism: 1, 1
- Thiamine metabolism: 1, 0
- Tryptophan metabolism: 1, 2
- Peptidoglycan Metabolism: 1, 1

Biomass reaction Biomass reaction: 0.000223 10-Formyltetrahydrofolate + 0.513689 L-Alanine + 0.000223 S-Adenosyl-L-methionine + 0.295792 L-Arginine + 0.241055 L-Asparagine + 0.241055 L-Aspartate + 54.1248 ATP + 0.005205 Calcium + 0.005205 Chloride + 0.000576 Coenzyme A + 0.0001 Co2+ + 0.133508 CTP + 0.000709 Copper + 0.09158 L-Cysteine + 0.026166 DATP + 0.027017 DCTP + 0.027017 DGTP + 0.026166 DTTP + 0.000223 Flavin adenine dinucleotide oxidized + 0.006715 Fe2+ + 0.007808 Iron (Fe3+) + 0.26316 L-Glutamine + 0.26316 L-Glutamate + 0.612638 Glycine + 0.215096 GTP + 48.6015 H2O + 0.094738 L-Histidine + 0.290529 L-Isoleucine + 0.195193 Potassium + 0.450531 L-Leucine + 0.343161 L-Lysine + 0.153686 L-Methionine + 0.008675 Magnesium + 0.000223 5,10-Methylenetetrahydrofolate + 0.000691 Manganese + 0.0001 Menaquinol 8 + 0.001831 Nicotinamide adenine dinucleotide + 0.000447 Nicotinamide adenine dinucleotide phosphate + 0.185265 L-Phenylalanine + 0.221055 L-Proline + 0.000223 Pyridoxal 5'-phosphate + 0.000223 Riboflavin C17H20N4O6 + 0.215792 L-Serine + 0.004338 Sulfate + 0.000223 5,6,7,8-Tetrahydrofolate + 0.000223 Thiamine diphosphate + 0.253687 L-Threonine + 0.056843 L-Tryptophan + 0.137896 L-Tyrosine + 0.1 Undecaprenyl-diphospho-N-acetylmuramoyl-(N-acetylglucosamine)-L-ala-D-glu-meso-2,6-diaminopimeloyl-D-ala-D-ala + 0.144104 UTP + 0.423162 L-Valine + 0.000341 Zinc => 53.95 ADP + 53.95 H+ + 53.9457 Phosphate + 0.773903 Diphosphate